AGORA2 Helicobacter pylori 52: Pyrimidine catabolism
Organism: Helicobacter pylori 52
7 reactions and 6 genes.
Reactions are grouped by the subsystem they have in other AGORA2 strains.

- 2-Deoxy-5-hydroxymethylcytidine-5-diphosphate + ATP ⇌ 2-Deoxy-5-hydroxymethylcytidine-5-triphosphate + ADP in the cytoplasm. ATP:2-deoxy-5-hydroxymethylcytidine-5-diphosphate phosphotransferase, encoded by WP_000813733.1.
- Cytidine + H2O + H+ → Ammonium + Uridine in the cytoplasm. Cytidine Deaminase (EC 3.5.4.5), encoded by HPKB_RS03895.
- Deoxycytidine + H2O + H+ → Deoxyuridine + Ammonium in the cytoplasm. Deoxycytidine Deaminase (EC 3.5.4.5), encoded by HPKB_RS03895.
- dUTP + H2O → dUMP + H+ + Diphosphate in the cytoplasm. DUTP Diphosphatase (EC 3.6.1.-, 3.6.1.23, 3.6.1.9), encoded by HPKB_RS02475 or WP_000694155.1.
- dUMP + H2O → Deoxyuridine + phosphate in the cytoplasm. 5-Nucleotidase (dUMP) (EC 3.1.3.5, 3.1.3.89), encoded by HPKB_RS04580.
- 5,6-dihydrouracil + NAD+ → H+ + NADH + uracil in the cytoplasm. 5, 6-Dihydrouracil:NAD+ Oxidoreductase (EC 1.3.1.1), encoded by WP_000643470.1.
- H+ + NADH + Thymine → 5,6-dihydrothymine + NAD+ in the cytoplasm. 5, 6-Dihydrothymine:NAD+ Oxidoreductase (EC 1.3.1.1), encoded by WP_000643470.1.